Transport, Outer Membrane Porin in an organism or community that the file does not name
Subsystem of bin32.mdl (vicru93/Community-scale-metabolic-modelling-in-AD), a genome-scale metabolic model of an organism or community that the file does not name. It holds 5 reactions and 11 genes.
The model file names no subsystems; reactions are grouped by the subsystem or pathway that their identifiers have in BiGG, VMH, KEGG or MetaCyc, so a group may be only a fragment of its pathway.

1. magnesium transport in/out via permease (no H+) (rxn05616_c0), EC 1.A.35.-.-
   Mg [cytosol] <-> Mg [extracellular space]
   Genes: bin32_SPAdes_re-assembly_contigs.fa_assembly.RAST.CDS.972_mRNA and bin32_SPAdes_re-assembly_contigs.fa_assembly.RAST.CDS.2427_mRNA and bin32_SPAdes_re-assembly_contigs.fa_assembly.RAST.CDS.972 and bin32_SPAdes_re-assembly_contigs.fa_assembly.RAST.CDS.2427
   MetaNetX MNXR101507

2. Potassium uptake (rxn05206_c0), EC 1.A.1.-.-
   K+ [extracellular space] <-> K+ [cytosol]
   Genes: bin32_SPAdes_re-assembly_contigs.fa_assembly.RAST.CDS.124
   MetaNetX MNXR100950

3. iron (II) transport via diffusion (extracellular to periplasm) (rxn08475_c0)
   Fe2+ [cytosol] <-> Fe2+ [extracellular space]
   Genes: bin32_SPAdes_re-assembly_contigs.fa_assembly.RAST.CDS.201 and bin32_SPAdes_re-assembly_contigs.fa_assembly.RAST.CDS.696_mRNA and bin32_SPAdes_re-assembly_contigs.fa_assembly.RAST.CDS.1249 and bin32_SPAdes_re-assembly_contigs.fa_assembly.RAST.CDS.201_mRNA and bin32_SPAdes_re-assembly_contigs.fa_assembly.RAST.CDS.1249_mRNA and bin32_SPAdes_re-assembly_contigs.fa_assembly.RAST.CDS.696
   MetaNetX MNXR99505

4. cobalt (Co+2) transport via diffusion (extracellular to periplasm) (rxn08241_c0)
   Co2+ [cytosol] <-> Co2+ [extracellular space]
   Genes: bin32_SPAdes_re-assembly_contigs.fa_assembly.RAST.CDS.972_mRNA and bin32_SPAdes_re-assembly_contigs.fa_assembly.RAST.CDS.2427_mRNA and bin32_SPAdes_re-assembly_contigs.fa_assembly.RAST.CDS.972 and bin32_SPAdes_re-assembly_contigs.fa_assembly.RAST.CDS.2427
   Rhea 32780; MetaNetX MNXR96821

5. tryptophan uptake (rxn05222_c0)
   L-Tryptophan [extracellular space] -> L-Tryptophan [cytosol]
   MetaNetX MNXR104949